A KEGG organism pathway
Organism: Shewanella baltica BA175 (Prokaryotes > Bacteria > other Gammaproteobacteria > Shewanella)
The steps and any description are KEGG's general ones. This genome's genes are matched to them by orthology.

[Reactions]
Trinitrotoluene => 4-Hydroxylamino-2,6-dinitrotoluene. Trinitrotoluene + 2 NADPH + 2 H+ <=> 4-Hydroxylamino-2,6-dinitrotoluene + 2 NADP+ + H2O (R08014, EC 1.-.-.-). Catalysed by nitroreductase / dihydropteridine reductase: Sbal175_0971; N-ethylmaleimide reductase: Sbal175_3034.
Trinitrotoluene => 4-Hydroxylamino-2,6-dinitrotoluene. Trinitrotoluene + 2 NADH + 2 H+ <=> 4-Hydroxylamino-2,6-dinitrotoluene + 2 NAD+ + H2O (R08017, EC 1.-.-.-). Catalysed by nitroreductase / dihydropteridine reductase: Sbal175_0971; N-ethylmaleimide reductase: Sbal175_3034.
Trinitrotoluene => 2-Hydroxylamino-4,6-dinitrotoluene. Trinitrotoluene + 2 NADH + 2 H+ <=> 2-Hydroxylamino-4,6-dinitrotoluene + 2 NAD+ + H2O (R08042, EC 1.-.-.-). Catalysed by nitroreductase / dihydropteridine reductase: Sbal175_0971; N-ethylmaleimide reductase: Sbal175_3034.

The pathway described above: Nitrotoluene degradation - Shewanella baltica BA175
KEGG pathway sbb00633
Class: Metabolism > Xenobiotics biodegradation and metabolism
